Cardiolipin Biosynthesis CL(i-12:0/i-18:0/i-21:0/25:0) (PW481269)

Organism: Homo sapiens
Category: Metabolic

Summary
Cardiolipin (CL) is an important component of the inner mitochondrial membrane where it constitutes about 20% of the total lipid composition. It is essential for the optimal function of numerous enzymes that are involved in mitochondrial energy metabolism (Wikipedia). Cardiolipin biosynthesis occurs mainly in the mitochondria, but there also exists an alternative synthesis route for CDP-diacylglycerol that takes place in the endoplasmic reticulum. This second route may supplement this pathway. All membrane-localized enzymes are coloured dark green in the image. First, dihydroxyacetone phosphate (or glycerone phosphate) from glycolysis is used by the cytosolic enzyme glycerol-3-phosphate dehydrogenase [NAD(+)] to synthesize sn-glycerol 3-phosphate. Second, the mitochondrial outer membrane enzyme glycerol-3-phosphate acyltransferase esterifies an acyl-group to the sn-1 position of sn-glycerol 3-phosphate to form 1-acyl-sn-glycerol 3-phosphate (lysophosphatidic acid or LPA). Third, the enzyme 1-acyl-sn-glycerol-3-phosphate acyltransferase converts LPA into phosphatidic acid (PA or 1,2-diacyl-sn-glycerol 3-phosphate) by esterifying an acyl-group to the sn-2 position of the glycerol backbone. PA is then transferred to the inner mitochondrial membrane to continue cardiolipin synthesis. Fourth, magnesium-dependent phosphatidate cytidylyltransferase catalyzes the conversion of PA into CDP-diacylglycerol. Fifth, CDP-diacylglycerol--glycerol-3-phosphate 3-phosphatidyltransferase synthesizes phosphatidylglycerophosphate (PGP). Sixth, phosphatidylglycerophosphatase and protein-tyrosine phosphatase dephosphorylates PGP to form phosphatidylglycerol (PG). Last, cardiolipin synthase catalyzes the synthesis of cardiolipin by transferring a phosphatidyl group from a second CDP-diacylglycerol to PG. It requires a divalent metal cation cofactor.

Reactions among these elements
1. Dihydroxyacetone phosphate + NADH => Glycerol 3-phosphate + NAD; catalysed by Glycerol-3-phosphate dehydrogenase [NAD(+)], cytoplasmic (GPD1)
2. Isododecanoyl-CoA + Glycerol 3-phosphate => Coenzyme A + LysoPA(i-12:0/0:0); catalysed by Glycerol-3-phosphate acyltransferase (GPAM)
3. LysoPA(i-12:0/0:0) + Isooctadecanoyl-CoA => PA(i-12:0/i-18:0) + Coenzyme A; catalysed by 1-Acyl-sn-glycerol-3-phosphate acyltransferase epsilon (AGPAT5)
4. Cytidine triphosphate + PA(i-12:0/i-18:0) => Pyrophosphate + CDP-DG(i-12:0/i-18:0); catalysed by Phosphatidate cytidylyltransferase 2 (CDS2)
5. CDP-DG(i-12:0/i-18:0) + Glycerol 3-phosphate => PGP(i-12:0/i-18:0) + Cytidine monophosphate; catalysed by CDP-diacylglycerol--glycerol-3-phosphate 3-phosphatidyltransferase, mitochondrial (PGS1)

Proteins
Glycerol-3-phosphate dehydrogenase [NAD(+)], cytoplasmic (GPD1, P21695); 1-Acyl-sn-glycerol-3-phosphate acyltransferase epsilon (AGPAT5, Q9NUQ2); Phosphatidate cytidylyltransferase 2 (CDS2, O95674); CDP-diacylglycerol--glycerol-3-phosphate 3-phosphatidyltransferase, mitochondrial (PGS1, Q32NB8); Phosphatidylglycerophosphatase and protein-tyrosine phosphatase 1 (PTPMT1, Q8WUK0); Cardiolipin synthase (CRLS1, Q9UJA2); Glycerol-3-phosphate acyltransferase

Genes in the diagram
GPAM

Metabolites
CDP-DG(i-12:0/i-18:0); Coenzyme A; Cytidine monophosphate; Cytidine triphosphate; Dihydroxyacetone phosphate; Glycerol 3-phosphate; Hydrogen Ion; Isododecanoyl-CoA; Isooctadecanoyl-CoA; LysoPA(i-12:0/0:0); NAD; NADH; PA(i-12:0/i-18:0); PG(16:0/16:0); PGP(i-12:0/i-18:0); Phosphate; Pyrophosphate; Water

References
PMID 16678169, PMID 21173190, PMID 22409430, PMID 16460752